Exchange and demand reactions in an organism or community that the file does not name
Subsystem of gapfilled_cpd11416_c0 (C-CoMP-STC/GEM-mit1002), a genome-scale metabolic model of an organism or community that the file does not name. It holds 1301 reactions.

Boundary reactions, extracellular, both ways: H+; Fumarate; Succinate; Pb; PPi; L-Proline; Na+; Cd2+; Cbl; Inosine; L-Glutamate; Cytidine; Ca2+; Cu2+; Thymidine; (R)-3-Hydroxybutanoate; NH3; Ni2+; K+; Glycerol; Phosphate; Deoxyadenosine; Uridine; Palmitate; D-Glucose; Deoxycytidine; Carnitine; Xylose; L-Aspartate; L-Alanine; XAN; Allantoin; Heme; D-Alanine; Galactose; Cytosine; Glycine; Thiamin; Acetoacetate; Butyrate; L-Lactate; Zn2+; Sulfate; BET; Myristic acid; Mn2+; Guanosine; Hg2+; Vitamin B12; Choline; Uracil; ocdca; Adenine; Calomide; H2O; Mg; fe3; O2; Methanol; CO2; Enterobactin; Fe-enterochlin.

Boundary reactions, cytosol, leaves the system: S-Adenosyl-4-methylthio-2-oxobutanoate; Biomass; glycogen(n-1); 5'-Deoxyadenosine; p-Cresol; ABEE; 2-Amino-4-hydroxy-6-hydroxymethyl-7-8-dihydropteridinediphosphate; PPi; H+; Dihydropteroate; ATP; Glycine; gamma-Glutamylcysteine; ADP; Phosphate; GSH; Lipoamide; 2-Methyl-1-hydroxypropyl-TPP; TPP; S-(2-Methylpropionyl)-dihydrolipoamide; IMP; PRPP; HYXN; Acetyl-CoA; L-Serine; CoA; O-Acetyl-L-serine; CMP; CDP; Fumarate; UDP-N-acetylglucosamine; Undecaprenyl-diphospho-N-acetylmuramoyl-L-alanyl-D-glutamyl-meso-2-6-diaminopimeloyl-D-alanyl-D-alanine; UDP; Undecaprenyl-diphospho-N-acetylmuramoyl--N-acetylglucosamine-L-ala-D-glu-meso-2-6-diaminopimeloyl-D-ala-D-ala; H2O; Isochorismate; Pyruvate; 2,3-Dihydroxy-2,3-dihydrobenzoate; fa6; AMP; fa6coa; L-Glutamate; L-Cysteine; dCDP; dCTP; Oxaloacetate; CO2; Phosphoenolpyruvate; 2-Hydroxyethyl-ThPP; S-Acetyldihydrolipoamide; Maltose; D-Glucose; dTDP-4-oxo-6-deoxy-D-glucose; dTDP-4-oxo-L-rhamnose; Myristoyl-ACP; Myristoyl-CoA; ACP; 2'-Deoxy-5-hydroxymethylcytidine-5'-diphosphate; 2'-Deoxy-5-hydroxymethylcytidine-5'-triphosphate; DNA replication; H2; Ubiquinone-8; Ubiquinol-8; 1-deoxy-D-xylulose5-phosphate; 3-Amino-2-oxopropyl phosphate; Pyridoxine phosphate; Oxalosuccinate; 2-Oxoglutarate; (S)-3-Hydroxyisobutyryl-CoA; 3-Hydroxyisobutyrate; CDP-1,2-diisohexadecanoylglycerol; Diisohexadecanoylphosphatidylserine; N2-Succinyl-L-ornithine; N-Succinyl-L-glutamate 5-semialdehyde; NAD; Betaine aldehyde; NADH; BET; Diisohexadecanoylphosphatidylglycerophosphate; Diisohexadecanoylphosphatidylglycerol; gly-asp-L; L-Aspartate; GTP; Sulfate; GDP; APS; dCMP; Adenylosuccinate; Cytidine; CTP; 4-phosphopantothenate; (R)-4'-Phosphopantothenoyl-L-cysteine; UDP-glucose; UDPglucuronate; L-Glutamyl 5-phosphate; O2; Catechol; 2-Hydroxymuconic semialdehyde; 10-Formyltetrahydrofolate; 10-Formyl-THF-L-glutamate; N-Acetyl-L-glutamate; Deoxycytidine; Succinate; D-fructose-6-phosphate; D-fructose-1,6-bisphosphate; 1-Acyl-sn-glycero-3-phosphoethanolamine hexadec-9-enoyl; Glycerophosphoethanolamine; hexadecenoate; 3-Oxopropanoate; Pb; L-histidinol-phosphate; imidazole acetol-phosphate; UroporphyrinogenI; CoproporphyrinogenI; Dihydroneopterin; Glycolaldehyde; 6-hydroxymethyl dihydropterin; NH3; H2O2; 7,8-Dihydroneopterin 3'-triphosphate; Dihydroneopterin phosphate; AICAR; 5-Amino-4-imidazolecarboxyamide; Glycerol-3-phosphate; CDP-1,2-diisopentadecanoylglycerol; Diisopentadecanoylphosphatidylglycerophosphate; FADH2; FAD; fa4coa; 1-anteisopentadecanoyl-sn-glycerol 3-phosphate; 1-tetradecanoyl-sn-glycerol 3-phosphate; 1,2-ditetradecanoyl-sn-glycerol 3-phosphate; 1,2-diisohexadecanoyl-sn-glycerol 3-phosphate; 2,3-Dihydroxy-isovalerate; 3-Methyl-2-oxobutanoate; (R)-3-Hydroxyoctanoyl-[acyl-carrier protein]; (2E)-Octenoyl-[acp]; fa11coa; 1-isoheptadecanoyl-sn-glycerol 3-phosphate; D-Ribulose5-phosphate; Formate; 3-4-dihydroxy-2-butanone4-phosphate; 12-methyl-3-hydroxy-tetra-decanoyl-ACP; 12-methyl-trans-tetra-dec-2-enoyl-ACP; Glycerone-phosphate; 2-Phenylacetamide; PACT; LACT; Galactose; Quinolinate.

Boundary reactions, cytosol, leaves the system: Iminoaspartate; S-(Hydroxymethyl)glutathione; S-Formylglutathione; 5-Methylthioadenosine; Adenine; 5-Methylthio-D-ribose; CDP-1,2-diisotetradecanoylglycerol; Diisotetradecanoylphosphatidylserine; D-Arabinose5-phosphate; Bis(5'-adenosyl) pentaphosphate; 8-methyl-3-hydroxy-decanoyl-ACP; 8-methyl-trans-dec-2-enoyl-ACP; D-Erythrose4-phosphate; 4-Phosphoerythronate; two disacharide linked murein units, tetrapeptide corsslinked tetrapeptide (A2pm->D-ala) (middle of chain); two linked disacharide tetrapeptide murein units (uncrosslinked, middle of chain); 3-Oxo-2-methylpropanoate; Propionyl-CoA; Orotidylic acid; UMP; 4-Methyl-5--2-phosphoethyl-thiazole; 4-Amino-2-methyl-5-diphosphomethylpyrimidine; Thiamine phosphate; 2-dodecanoyl-sn-glycerol 3-phosphate; ddca; NADP; 5-Methyltetrahydrofolate; NADPH; 5-10-Methylenetetrahydrofolate; S-Adenosyl-homocysteine; 5-Methyltetrahydropteroyltri-L-glutamate; S-Adenosyl-L-methionine; Tetrahydropteroyltri-L-glutamate; dATP; Uridine; dADP; 1,2-Diacyl-sn-glycerol ditetradec-7-enoyl; 1,2-ditetradec-7-enoyl-sn-glycerol 3-phosphate; XAN; XTP; XMP; 1,2-Dianteisoheptadecanoyl-sn-glycerol; 1,2-dianteisoheptadecanoyl-sn-glycerol 3-phosphate; Octodecanoyl-ACP; strcoa; Indoleglycerol phosphate; Glyceraldehyde3-phosphate; indol; 1-dodecanoyl-sn-glycerol 3-phosphate; Maltopentaose; Glucose-1-phosphate; Maltotetraose; Lipid A disaccharide; Lipid IV(A); UDP-MurNAc; L-alanine-D-glutamate-meso-2,6-diaminoheptanedioate-D-alanine; UDP-N-acetylmuramoyl-L-alanyl-D-gamma-glutamyl-meso-2,6-diaminopimelate-D-alanine; 3-Deoxy-D-manno-octulosonate8-phosphate; Gly-Phe; L-Phenylalanine; 4-Phospho-L-aspartate; L-Proline; Na+; CDP-1,2-ditetradec-7-enoylglycerol; 3-Hydroxy-L-kynurenine; L-Alanine; 3-Hydroxyanthranilate; Pyridoxamine phosphate; Pyridoxal phosphate; 2-octadec-11-enoyl-sn-glycerol 3-phosphate; octadecenoate; cAMP; Butyryl-ACP; Malonyl-acyl-carrierprotein-; 3-Oxohexanoyl-[acp]; L-Histidine; Urocanate; Hexanoyl-CoA; 3-Oxooctanoyl-CoA; 5-methyl-3-hydroxy-hexanoyl-ACP; 5-methyl-trans-hex-2-enoyl-ACP; Cd2+; H2S2O3; trdrd; Acetate; Sulfite; trdox; L-Glutamine; L-Asparagine; 2-Methylbutyryl-CoA; Tiglyl-CoA; CDP-1,2-ditetradecanoylglycerol; phosphatidylserine ditetradecanoyl; 3-Carboxy-1-hydroxypropyl-ThPP; S-Succinyldihydrolipoamide; Hexadecenoyl-ACP; Cbl; CDP-1,2-dihexadec-9-enoylglycerol; phosphatidylserine dihexadec-9-enoyl; Glycerophosphoglycerol; Glycerol; 2-Isopropylmalate; H2CO3; Holo-[carboxylase]; Carboxybiotin-carboxyl-carrier protein; H2S; Shikimate; 3-phosphoshikimate; Nicotinate ribonucleotide; Nicotinate D-ribonucleoside; Prephenate; p-hydroxyphenylpyruvate; D-Mannose1-phosphate; GDP-mannose; 3-phosphoadenylylsulfate; Octanoyl-CoA; (2E)-Octenoyl-CoA; 3MOP; 2-Methyl-1-hydroxybutyl-TPP; LL-2,6-Diaminopimelate; meso-2,6-Diaminopimelate; Guanosine 3',5'-bis(diphosphate); L-alanylglycine; Nitrite; Menaquinone 8; Menaquinol 8; Inosine; Porphobilinogen; Hydroxymethylbilane; Acetylphosphate; Hexanoyl-ACP; 3-oxooctanoyl-acp; phosphatidylethanolamine ditetradecanoyl; 2-Acyl-sn-glycero-3-phosphoethanolamine dodecanoyl; Dephospho-CoA; 2-Deoxy-D-gluconate; 3-Dehydro-2-deoxy-D-gluconate; ITP; Phosphoribosyl-ATP; 7-methyl-3-hydroxy-octanoyl-ACP; 7-methyl-trans-oct-2-enoyl-ACP; 2-Demethylmenaquinone 8; 2-Demethylmenaquinol 8; 1,3-Bisphospho-D-glycerate; Inositol 1-phosphate; L-Inositol; S-Dihydroorotate; Orotate; 5-Dehydro-4-deoxy-D-glucuronate; 2,5-Diketo-3-deoxy-D-gluconate.

Boundary reactions, cytosol, leaves the system: UroporphyrinogenIII; phosphatidylserine dioctadecanoyl; phosphatidylethanolamine dioctadecanoyl; (S)-3-Hydroxybutyryl-CoA; Acetoacetyl-CoA; Undecaprenylphosphate; UDPMurAc(oyl-L-Ala-D-gamma-Glu-L-Lys-D-Ala-D-Ala); MurAc(oyl-L-Ala-D-gamma-Glu-L-Lys-D-Ala-D-Ala)-diphospho- undecaprenol; Ca2+; DAHP; 5-Dehydroquinate; ADPglucose; Dodecanoyl-ACP; (2E)-Dodecenoyl-[acp]; Cu2+; Cob(I)yrinate diamide; Triphosphate; Adenosyl cobyrinate diamide; Tetrahydrofolate; L-Argininosuccinate; L-Arginine; Lauroyl-CoA; L-Histidinol; 1-octadec-11-enoyl-sn-glycerol 3-phosphate; Homogentisate; 4-Maleylacetoacetate; CDP-1,2-dianteisopentadecanoylglycerol; Dianteisopentadecanoylphosphatidylserine; (2E)-Dodecenoyl-CoA; GMP; Guanosine; dTDPglucose; Riboflavin; Reduced riboflavin; L-2-Lysophosphatidylethanolamine; UTP; Acetaldehyde; 2-C-methyl-D-erythritol4-phosphate; N-Acetyl-L-aspartate; Selenomethionine; Se-Adenosylselenomethionine; (R)-3-Hydroxybutanoyl-[acyl-carrier protein]; But-2-enoyl-[acyl-carrier protein]; 2,5-Diamino-6-(5'-triphosphoryl-3',4'-trihydroxy-2'-oxopentyl)- amino-4-oxopyrimidine; 4-(Phosphonooxy)-threonine; 2-Amino-3-oxo-4-phosphonooxybutyrate; Thymidine; TTP; dTDP; 2-methyl-3-hydroxy-butyryl-CoA; 2-Methylacetoacetyl-CoA; Chorismate; Anthranilate; Palmitoyllipoteichoic acid (n=24), linked, unsubstituted; Palmitoyllipoteichoic acid (n=24), linked, N-acetyl-D-glucosamine; gly-pro-L; dGTP; dGDP; Phosphatidylglycerophosphate dihexadec-9-enoyl; Phosphatidylglycerol dihexadec-9-enoyl; dGMP; Deoxyguanosine; fa4; Acetoacetyl-ACP; 2-Acyl-sn-glycero-3-phosphoethanolamine (n-C16:0); Palmitate; 3-Oxooctodecanoyl-ACP; 3-Hydroxyoctodecanoyl-ACP; (R)-3-Hydroxybutanoate; L-Histidinal; D-Ribulose 1,5-bisphosphate; 1,2-diisotetradecanoyl-sn-glycerol 3-phosphate; Dianteisopentadecanoylphosphatidylglycerophosphate; L-3-Cyanoalanine; gamma-Glutamyl-beta-cyanoalanine; 1-Acyl-sn-glycero-3-phosphoglycerol hexadec-9-enoyl; N-Acetyl-D-glucosamine(anhydrous)N-Acetylmuramyl-tetrapeptide; N-Acetyl-D-glucosamine; 1,6-anhydrous-N-Acetylmuramyl-tetrapeptide; 2-Acyl-sn-glycero-3-phosphoglycerol dodecanoyl; (R)-3-Hydroxyacyl-[acyl-carrier protein]; 2,5-Diamino-6-(5'-phosphoribosylamino)-4-pyrimidineone; Dihydrolipoamide; Isobutyryl-CoA; beta-D-Glucose 6-phosphate; L-Lactate; Phenylpyruvate; 2-Hydroxyphenylacetate; Ni2+; 1-hexadecanoyl-sn-glycerol 3-phosphate; O-Succinyl-L-homoserine; Homocysteine; HMA; (2E)-Tetradecenoyl-[acp]; Formamidopyrimidine nucleoside triphosphate; 2,5-Diaminopyrimidine nucleoside triphosphate; Octadecanoyl-ACP; 1-octadecanoyl-sn-glycerol 3-phosphate; 1,2-Diisopentadecanoyl-sn-glycerol; 1,2-diisopentadecanoyl-sn-glycerol 3-phosphate; 2-Methylcitrate; Glycerophosphocholine; Choline; Glyoxalate; Anteisopentadecanoyllipoteichoic acid (n=24), linked, unsubstituted; Anteisopentadecanoyllipoteichoic acid (n=24), linked, N-acetyl-D-glucosamine; CDP-1,2-dihexadecanoylglycerol; Phosphatidylglycerophosphate dihexadecanoyl; O-Acetyl-L-homoserine; K+; Decanoyl-ACP; 3-oxododecanoyl-acp; (S)-Hydroxydecanoyl-CoA; (2E)-Decenoyl-CoA; 2-Octaprenyl-3-methyl-5-hydroxy-6-methoxy-1,4-benzoquinone; HMG-CoA; 3-Methylglutaconyl-CoA; 5-10-Methenyltetrahydrofolate; hexadecanoyl-acp; Palmitoyl-CoA; 1,2-Diacyl-sn-glycerol dioctadec-11-enoyl; 1,2-dioctadec-11-enoyl-sn-glycerol 3-phosphate; KDO; L-Aspartate4-semialdehyde; Dihydrodipicolinate; 1,2-Diacyl-sn-glycerol dihexadecanoyl; 1,2-dihexadecanoyl-sn-glycerol 3-phosphate; (S)-3-Hydroxydodecanoyl-CoA; Glycerate; Tartronate semialdehyde; Gly-Tyr; L-Tyrosine; CDP-1,2-dioctadec-11-enoylglycerol; Phosphatidylglycerophosphate dioctadec-11-enoyl; 1-Pyrroline-5-carboxylate; 2-octadecanoyl-sn-glycerol 3-phosphate; ocdca; fa3coa; 1-isopentadecanoyl-sn-glycerol 3-phosphate; 3-oxotetradecanoyl-acp; Urate; Isocitrate; Isopentenyldiphosphate; all-trans-Hexaprenyl diphosphate; all-trans-Heptaprenyl diphosphate; N-Carbamoyl-L-aspartate; L-Methionine; Aminoacetone; 2-Oxopropanal; Succinyl-CoA.

Boundary reactions, cytosol, leaves the system: L-Homoserine; Guanosine 5'-triphosphate,3'-diphosphate; L-Malate; 2-Acyl-sn-glycero-3-phosphoethanolamine octadec-11-enoyl; IDP; tRNA-Glu; L-Glutamyl-tRNA-Glu; Heme; Farnesyldiphosphate; hemeO; Methylisocitrate; 3-Methyl-1-hydroxybutyl-TPP; S-(3-Methylbutanoyl)-dihydrolipoamide-E; FMN; Sedoheptulose 1,7-bisphosphate; Undecaprenyl-diphospho-N-acetylmuramoyl-(N-acetylglucosamine)-L-alanyl-D-glutamyl-L-lysyl-D-alanyl-D-alanine; Undecaprenyl-diphospho-N-acetylmuramoyl-(N-acetylglucosamine)-L-alanyl-D-glutaminyl-L-lysyl-D-alanyl-D-alanine; 5-Aminolevulinate; Malonyl-CoA; 1,2-dioctadecanoyl-sn-glycerol 3-phosphate; Gly-Gln; Benzamide; Benzoate; Phosphopantetheine; Deoxyadenosine; 1,6-anhydrous-N-Acetylmuramate; MurNAc 6-phosphate; Phosphoribosyl-AMP; phosphoribosylformiminoaicar-phosphate; 2-Keto-3-deoxy-6-phosphogluconate; Precorrin 2; Sirohydrochlorin; 2-Acyl-sn-glycero-3-phosphoethanolamine tetradecanoyl; Myristic acid; L-Isoleucine; 11-methyl-3-hydroxy-dodecanoyl-ACP; 11-methyl-trans-dodec-2-enoyl-ACP; Tetrahydrobiopterin; Dihydrobiopterin; (S)-3-Hydroxyhexadecanoyl-CoA; (2E)-Hexadecenoyl-CoA; Mevalonic acid; D-Glucosamine phosphate; 2,3-Dihydroxy-3-methylvalerate; (R)-3-Hydroxy-3-methyl-2-oxopentanoate; 4--1-D-Ribitylamino-5-aminouracil; 6-7-Dimethyl-8--1-D-ribityllumazine; Diisohexadecanoylphosphatidylethanolamine; S-Ribosylhomocysteine; ala-L-Thr-L; L-Threonine; 6-methyl-3-hydroxy-octanoyl-ACP; 6-methyl-trans-oct-2-enoyl-ACP; D-Alanine; D-Glutamate; 2-Oxobutyrate; 2-Acyl-sn-glycero-3-phosphoethanolamine (n-C18:0); L-Glutamate1-semialdehyde; ribose-5-phosphate; RNA transcription; 3-Dehydroshikimate; (2E)-Decenoyl-[acp]; Acrylyl-CoA; 2-Octaprenyl-3-methyl-5-hydroxy-6-methoxy-1,4-benzoquinol; D-Tagatose 6-phosphate; D-Tagatose 1,6-biphosphate; 4-Guanidinobutanamide; 4-Guanidinobutanoate; Xanthosine; D-Ribose; 5-Phosphoribosylamine; 2-phospho-4--cytidine5-diphospho-2-C-methyl-D-erythritol; 2-C-methyl-D-erythritol2-4-cyclodiphosphate; (R)-3-hydroxy-cis-dodec-5-enoyl-[acyl-carrier protein]; trans-3-cis-5-dodecenoyl-[acyl-carrier protein]; Hydroxypyruvate; CDP-1,2-dioctadecanoylglycerol; phosphoribulosylformimino-AICAR-phosphate; CDP-1,2-dianteisoheptadecanoylglycerol; Dianteisoheptadecanoylphosphatidylserine; R-3-hydroxypalmitoyl-acyl-carrierprotein-; 3-oxohexadecanoyl-acp; N-Acetyl-D-glucosamine 6-phosphate; apo-ACP; 2-keto-3-deoxygluconate; HCN; Thiocyanate; 4-Imidazolone-5-propanoate; N-Formimino-L-glutamate; Adenosine; L-Valine; D-Lactate; two linked disacharide pentapeptide and tetrapeptide murein units (uncrosslinked, middle of chain); Biotinyl-5-AMP; Apo-[carboxylase]; Glycogen; 1-Acyl-sn-glycero-3-phosphoglycerol octadecanoyl; Deoxyuridine; dUMP; (R)-3-hydroxy-cis-vacc-11-enoyl-[acyl-carrier protein]; trans-3-cis-11-vacceoyl-[acyl-carrier protein]; Gly-Cys; 1-tetradec-7-enoyl-sn-glycerol 3-phosphate; tetradecenoate; Cytochrome c2+; Cytochrome c3+; 4-Hydroxybenzoate; Solanesyl diphosphate; Nonaprenyl-4-hydroxybenzoate; applipoprotein; phosphatidylethanolamine dihexadecanoyl; Lipoprotein; 1,2-didodecanoyl-sn-glycerol 3-phosphate; CDP-1,2-didodecanoylglycerol; 2-hexadec-9-enoyl-sn-glycerol 3-phosphate; O2-; 14-methyl-3-hydroxy-hexa-decanoyl-ACP; 14-methyl-trans-hexa-dec-2-enoyl-ACP; D-3-Hydroxydodecanoyl-[acp]; 3-Oxoadipate; 3-Oxoadipyl-CoA; Agmatine; CoproporphyrinogenIII; ProtoporphyrinogenIX; beta-D-Glucose 1-phosphate; Aminoacetaldehyde; Carnitine; Toxopyrimidine; 4-Amino-5-phosphomethyl-2-methylpyrimidine; Xylose; Acetyl-maltose; Ala-Gln; UDP-2,3-bis(3-hydroxytetradecanoyl)glucosamine; Lipid X; Mercaptopyruvate; Phosphatidylglycerol dihexadecanoyl; 2-Acyl-sn-glycero-3-phosphoglycerol hexadecanoyl; Maltohexaose; Nicotinamide ribonucleotide; N-Ribosylnicotinamide; Ala-Leu; L-Leucine; dUTP; dUDP; O-Phospho-L-homoserine; N2-Succinyl-L-arginine; L-Lysine; L-beta-Lysine; 4--cytidine5-diphospho-2-C-methyl-D-erythritol; phosphatidylserine didodecanoyl.

Boundary reactions, cytosol, leaves the system: phosphatidylethanolamine didodecanoyl; 3-Phosphoglycerate; gly-glu-L; Inositol 3-phosphate; D-Galacturonate; D-Tagaturonate; 5-O--1-Carboxyvinyl-3-phosphoshikimate; 15-methyl-3-hydroxy-hexa-decanoyl-ACP; 15-methyl-trans-hexa-dec-2-enoyl-ACP; Geranoyl-CoA; Isohexenyl-glutaconyl-CoA; fa12; fa12coa; UDP-galactose; AppppA; BIOT; tRNA(Pro); L-Prolyl-tRNA(Pro); 1-Acyl-sn-glycero-3-phosphoethanolamine tetradecanoyl; Neu5Ac; N-Acetyl-D-mannosamine; Protein biosynthesis; Tetradecenoyl-CoA; n-acetylglutamyl-phosphate; Dianteisopentadecanoylphosphatidylethanolamine; Decanoyl-CoA; UDP-N-acetylmuramoyl-L-alanyl-D-glutamate; UDP-N-acetylmuramoyl-L-alanyl-D-gamma-glutamyl-meso-2-6-diaminopimelate; dTMP; (R)-3-hydroxy-cis-palm-9-eoyl-[acyl-carrier protein]; trans-3-cis-9-palmitoleoyl-[acyl-carrier protein]; GDP-L-rhamnose; GDP-4-oxo-L-rhamnose; phosphatidylethanolamine dihexadec-9enoyl; 4-Oxobutanoate; Oxopent-4-enoate; 1-Hydroxy-2-methyl-2-butenyl 4-diphosphate; DMAPP; Phosphatidylglycerophosphate dioctadecanoyl; Phosphatidylglycerol dioctadecanoyl; L-Kynurenine; 2-Acyl-sn-glycero-3-phosphoglycerol octadecanoyl; Oxalate; Phosphatidylglycerophosphate ditetradec-7-enoyl; Phosphatidylglycerol ditetradec-7-enoyl; 1-Acyl-sn-glycero-3-phosphoglycerol tetradec-7-enoyl; Allantoin; (R)-3-Hydroxydecanoyl-[acyl-carrier protein]; 3-oxodecanoyl-acp; D-erythro-imidazol-glycerol-phosphate; Diisoheptadecanoylphosphatidylglycerophosphate; Diisoheptadecanoylphosphatidylglycerol; 1,2-dihexadec-9-enoyl-sn-glycerol 3-phosphate; Guanine; Imidazole acetaldehyde; 4-Imidazoleacetate; 1,2-dianteisopentadecanoyl-sn-glycerol 3-phosphate; D-3-Hydroxyhexanoyl-[acp]; 6-Phospho-D-gluconate; 5-Formyltetrahydrofolate; L-Tryptophan; 5'-Phosphoribosyl-4-carboxy-5-aminoimidazole; SAICAR; N-Acetyl-D-glucosamine(anhydrous)N-Acetylmuramyl-tripeptide; L-alanine-D-glutamate-meso-2,6-diaminoheptanedioate; N-Acetyl-D-glucosamine(anhydrous)N-Acetylmuramic acid; trans,trans,cis-Geranylgeranyl diphosphate; Glutaryl-CoA; Crotonyl-CoA; D-Xylulose5-phosphate; 3-Isopropylmalate; 2-Isopropylmaleate; 2-isopropyl-3-oxosuccinate; 1,2-Diisohexadecanoyl-sn-glycerol; 2-Acyl-sn-glycero-3-phosphoglycerol tetradec-7-enoyl; Butyryl-CoA; Propionyl phosphate; Uracil; 1,2-Diacyl-sn-glycerol dioctadecanoyl; Gly-Leu; 2-hexadecanoyl-sn-glycerol 3-phosphate; Acetyl-ACP; L-Methionine S-oxide; Amylotriose; Undecaprenyl-diphospho-N-acetylmuramoyl-(N-acetylglucosamine)-L-alanyl-gamma-D-glutamyl-L-lysyl-D-alanyl-D-alanine; Undecaprenyl-diphospho-N-acetylmuramoyl-(N-acetylglucosamine)-L-alanyl-D-isoglutaminyl-L-lysyl-D-alanyl-D-alanine; Carbamoylphosphate; Adenosine 3-5-bisphosphate; Glycerone; S-(2-Methylbutanoyl)-dihydrolipoamide-E; UDP-N-acetylmuramoyl-L-alanine; FAICAR; 2-Phospho-D-glycerate; ala-L-glu-L; Protocatechuate; Hexadecenoyl-CoA; Cytosine; 5-phosphoribosyl-5-carboxyaminoimidazole; Cys-Gly; 2-Acyl-sn-glycero-3-phosphoglycerol tetradecanoyl; N-Formyl-GAR; GAR; Diisopentadecanoylphosphatidylserine; Diisopentadecanoylphosphatidylethanolamine; ala-L-asp-L; Inositol 4-phosphate; 2-Octaprenyl-3-methyl-6-methoxy-1,4-benzoquinone; Formamide; UDP-3-O-(beta-hydroxymyristoyl)-D-glucosamine; Methacrylyl-CoA; D-erythro-3-Methylmalate; ADPribose; 3-Oxodecanoyl-CoA; 4MOP; D-Fructose; (3S)-3-Hydroxyadipyl-CoA; Octanoyl-ACP; 1-Acyl-sn-glycero-3-phosphoethanolamine dodecanoyl; L-Lactaldehyde; 3-Hydroxy-3-(4-methylpent-3-en-1-yl)glutaryl-CoA; 7-Methyl-3-oxo-6-octenoyl-CoA; 8-Amino-7-oxononanoate; 7-8-Diaminononanoate; N-Succinyl-L-glutamate; Octadecenoyl-ACP; Dianteisopentadecanoylphosphatidylglycerol; N-5-phosphoribosyl-anthranilate; 1-(2-carboxyphenylamino)-1-deoxyribulose 5-phosphate; Ethanol; 13-methyl-3-hydroxy-tetra-decanoyl-ACP; 13-methyl-trans-tetra-dec-2-enoyl-ACP; phosphoserine; Thiamin; 1,2-Diisoheptadecanoyl-sn-glycerol; 1,2-diisoheptadecanoyl-sn-glycerol 3-phosphate; fa1coa; 1-isotetradecanoyl-sn-glycerol 3-phosphate; gamma-Glutamyl-3-aminopropiononitrile; R-3-Hydroxyoctadecanoyl-acyl-carrierprotein-; trans-octadec-2-enoyl-[acyl-carrier protein]; Acetoacetate; Fumarylacetoacetate; Dianteisoheptadecanoylphosphatidylglycerophosphate; Dianteisoheptadecanoylphosphatidylglycerol; 3-Oxopalmitoyl-CoA; Precorrin 1; 2-Oxo-3-hydroxy-4-phosphobutanoate; N-Carbamoylputrescine; Putrescine; phosphatidylserine dihexadecanoyl.

Boundary reactions, cytosol, leaves the system: 10-methyl-3-hydroxy-dodecanoyl-ACP; 10-methyl-trans-dodec-2-enoyl-ACP; 2-Acyl-sn-glycero-3-phosphoglycerol octadec-11-enoyl; (2E)-Hexenoyl-[acp]; Deamido-NAD; Isovaleryl-CoA; Dimethylacryloyl-CoA; Phosphatidylglycerophosphate ditetradecanoyl; Phosphatidylglycerol ditetradecanoyl; 5-Amino-6--5-phosphoribosylaminouracil; 2-Octaprenyl-6-methoxy-1,4-benzoquinol; 2-Octaprenyl3-methyl-6-methoxy- 1,4-benzoquinol; Isopentadecanoyllipoteichoic acid (n=24), linked, unsubstituted; Isopentadecanoyllipoteichoic acid (n=24), linked, N-acetyl-D-glucosamine; Propionyladenylate; UppppU; 1-Acyl-sn-glycero-3-phosphoglycerol hexadecanoyl; Butyrate; NO; Nitrate; (S)-Hydroxyoctanoyl-CoA; 1-isohexadecanoyl-sn-glycerol 3-phosphate; 6-phospho-D-glucono-1-5-lactone; Oxidized glutathione; UDP-3-O-(beta-hydroxymyristoyl)-N-acetylglucosamine; Farnesylfarnesylgeraniol; 3-Octaprenyl-4-hydroxybenzoate; Sedoheptulose7-phosphate; 1,2-Dianteisopentadecanoyl-sn-glycerol; PAN; 1,6-anhydrous-N-Acetylmuramyl-tripeptide; L-Methionine (R)-S-oxide; Aminoethanol; CMP-KDO; 3-Oxododecanoyl-CoA; 4-Hydroxy-L-threonine; D-Altronate; Cobinamide; Adenosyl cobinamide; 4-Hydroxy-2-oxoglutarate; UDP-N-acetylglucosamine enolpyruvate; Zn2+; 9-methyl-3-hydroxy-decanoyl-ACP; 9-methyl-trans-dec-2-enoyl-ACP; N-Pantothenoylcysteine; D-mannose-6-phosphate; 2-Acyl-sn-glycero-3-phosphoethanolamine tetradec-7-enoyl; deoxyribose-5-phosphate; Thyminose; 1-Acyl-sn-glycero-3-phosphoethanolamine hexadecanoyl; Lipoylprotein; S-Aminomethyldihydrolipoylprotein; Oxidizedferredoxin; Reducedferredoxin; Diisotetradecanoylphosphatidylethanolamine; Mn2+; (2E)-Tetradecenoyl-CoA; Melibiose; Propionate; fa1; Geranylgeranyl diphosphate; pendp; Melitose; Sucrose; Phosphatidylglycerophosphate didodecanoyl; Phosphatidylglycerol didodecanoyl; 5'-Phosphoribosylformylglycinamidine; AIR; 4-Hydroxy-2-oxovalerate; 1-Acyl-sn-glycero-3-phosphoglycerol dodecanoyl; Hg2+; trans-Octodec-2-enoyl-ACP; 2-tetradecanoyl-sn-glycerol 3-phosphate; Diisotetradecanoylphosphatidylglycerophosphate; Diisotetradecanoylphosphatidylglycerol; CDP-1,2-diisoheptadecanoylglycerol; Diisoheptadecanoylphosphatidylserine; Undecaprenyl diphospho N-acetyl-glucosamine; Hg; phosphatidylserine dioctadec-11-enoyl; Ala-Ala; UDP-N-acetylmuramoyl-L-alanyl-gamma-D-glutamyl-L-lysine; glutaredoxin (reduced); glutaredoxin (oxidized); ADC; Lauroyl-KDO2-lipid IV(A); kdo2-lipid iva; Calomide; (S)-Hydroxyhexanoyl-CoA; 3-Oxohexanoyl-CoA; 2-Phosphoglycolate; Glycolate; Fe2+; fe3; Chitobiose; 4a-Hydroxytetrahydrobiopterin; Glycerophosphoserine; dAMP; D-glucose-6-phosphate; Tetradecenoyl-ACP; 2-Octaprenylphenol; 1-anteisoheptadecanoyl-sn-glycerol 3-phosphate; Peptide-L-methionine; Peptide-L-methionine (R)-S-oxide; D-Mannonate; D-Fructuronate; 4-Aminobutanal; GABA; fa11; Ala-His; 3-Phosphonooxypyruvate; D-Galactose 1-phosphate; Dianteisoheptadecanoylphosphatidylethanolamine; Dihydrolipolprotein; KDO-lipid IV(A); Gly-Met; (2E)-Hexadecenoyl-[acp]; 4-methyl-3-hydroxy-hexanoyl-ACP; 4-methyl-trans-hex-2-enoyl-ACP; 1-Acyl-sn-glycero-3-phosphoethanolamine tetradec-7-enoyl; Pantoate; 2-Dehydropantoate; cis-Aconitate; D-Glucosamine1-phosphate; N-Acetyl-D-glucosamine1-phosphate; Stearoyllipoteichoic acid (n=24), linked, unsubstituted; Stearoyllipoteichoic acid (n=24), linked, N-acetyl-D-glucosamine; fa3; Siroheme; L-2-Amino-acetoacetate; Dethiobiotin; N-Acetyl-D-galactosamine 6-phosphate; D-Galactosamine 6-phosphate; Stachyose; phosphatidylserine ditetradec-7-enoyl; phosphatidylethanolamine ditetradec-7-enoyl; dTDP-rhamnose; D-Glyceraldehyde; 1-hexadec-9-enoyl-sn-glycerol 3-phosphate; TRHL; 1-Acyl-sn-glycero-3-phosphoglycerol tetradecanoyl; Isohexadecanoyllipoteichoic acid (n=24), linked, unsubstituted; Isohexadecanoyllipoteichoic acid (n=24), linked, N-acetyl-D-glucosamine; Citrulline; 2-tetradec-7-enoyl-sn-glycerol 3-phosphate; (R)-3-Hydroxybutanoyl-CoA; three disacharide linked murein units (tetrapeptide crosslinked tetrapeptide (A2pm->D-ala) & tetrapeptide corsslinked tetrapeptide (A2pm->D-ala)) (middle of chain); three disacharide linked murein units (tetrapeptide crosslinked tetrapeptide (A2pm->D-ala), one uncrosslinked tetrapaptide) (middle of chain); two disacharide linked murein units, pentapeptide crosslinked tetrapeptide (A2pm->D-ala) (middle of chain); 1,2-Diacyl-sn-glycerol didodecanoyl.

Boundary reactions, cytosol, leaves the system: Dihydrofolate; Folate; 2-Oxo-3-hydroxyisovalerate; L-Rhamnose; L-Rhamnulose; cis-2-Methylaconitate; (S)-3-Hydroxytetradecanoyl-CoA; met-L-ala-L; 2-Octaprenyl-6-hydroxyphenol; Acetol; XDP; L-Glutamate5-semialdehyde; Acrylate; Acrylamide; Cyanate; Carbamate; GppppG; 5-Hydroxyisourate; 5-Hydroxy-2-oxo-4-ureido-2,5-dihydro-1H-imidazole-5-carboxylate; Tartrate; Palmitoyl-ACP; Geranyldiphosphate; Vitamin B12; Undecaprenyl-diphospho-N-acetylmuramoyl-(N-acetylglucosamine)-L-alanyl-D-glutaminyl-meso-2,6-diaminopimeloyl-D-alanyl-D-alanine; Citrate; phosphatidylethanolamine dioctadec-11-enoyl; UDP-N-acetylmuramoyl-L-alanyl-D-glutamyl-6-carboxy-L-lysyl-D-alanyl- D-alanine; beta-D-Glucose; Peptidoglycan polymer (n-1 subunits); Bactoprenyl diphosphate; Peptidoglycan polymer (n subunits); 2-Acyl-sn-glycero-3-phosphoethanolamine hexadec-9-enoyl; Pantetheine; dITP; dIMP; dIDP; beta-Alanine; 3-Aminopropanal; (2E)-Hexenoyl-CoA; 4-Nitrophenyl phosphate; PNP; Diisoheptadecanoylphosphatidylethanolamine; (R)-3-hydroxy-cis-myristol-7-eoyl-[acyl-carrier protein]; trans-3-cis-7-myristoleoyl-[acyl-carrier protein]; Deoxyinosine; L-Rhamnulose 1-phosphate; Acetamide; Pimeloyl-CoA; Decanoate; tetrahydrodipicolinate; N-Succinyl-L-2-amino-6-oxopimelate; 2-Acetamido-5-oxopentanoate; Indole-3-acetamide; Indoleacetate; Propanal; Optal; Phosphatidylglycerol dioctadec-11-enoyl; Myristoyllipoteichoic acid (n=24), linked, unsubstituted; Myristoyllipoteichoic acid (n=24), linked, N-acetyl-D-glucosamine; Protein dithiol; Protein disulfide; Cystathionine; Allophanate; Diisopentadecanoylphosphatidylglycerol; 2-Aceto-2-hydroxybutanoate; 1-Acyl-sn-glycero-3-phosphoglycerol octadec-11-enoyl; L-Lyxulose; L-Lyxose; Glucuronate; 1,2-Diisotetradecanoyl-sn-glycerol; N-Formylkynurenine; Protoporphyrin; 3-Oxotetradecanoyl-CoA; ALCTT; (R)-S-Lactoylglutathione; 5-Amino-6--5-phosphoribitylaminouracil; 3-oxoadipate-enol-lactone; gly-asn-L; Isotetradecanoyllipoteichoic acid (n=24), linked, unsubstituted; Isotetradecanoyllipoteichoic acid (n=24), linked, N-acetyl-D-glucosamine; Ornithine; 2-Acyl-sn-glycero-3-phosphoglycerol hexadec-9-enoyl; Octadecenoyl-CoA; Pretyrosine; 1,2-Diacyl-sn-glycerol ditetradecanoyl; THF-L-glutamate; Maltoheptaose; N-Succinyl-L-2,6-diaminopimelate; 2-Octaprenyl-6-methoxyphenol; 1,2-Diacyl-sn-glycerol dihexadec-9-enoyl; Manninotriose; 3-Ketoglutaryl-ACP-methyl-ester; 3-Hydroxyglutaryl-ACP-methyl-ester; alpha-L-Rhamnose; beta-L-Rhamnose; (2R,5Z)-4-methyl-5-[2-(phosphonatooxy)ethylidene]-2,5-dihydro-1,3-thiazole-2-carboxylate; O-[S-(6-methoxycarbonylhexanoyl)pantetheine-4'-phosphoryl]-L-serine(1-) residue; Methanol; 7-Hydroxy-7-oxoheptanoyl-[acyl-carrier protein]; 8-amino-2,12,12-trihydroxy-4,4a,5a,6,9,10,11,11a,12,12a-decahydro-[1,3,2]dioxaphosphinino[4',5':5,6]pyrano[3,2-g]pteridine 2-oxide; Thiocarboxylated-MPT-synthases; Molybdopterin; C-terminal Gly-Gly residue; MPT-Synthases [c0]; Carboxyadenylated-MPT-synthases; A(H2); an oxidized electron carrier; (8S)-3',8-cyclo-7,8-dihydroguanosine 5'-triphosphate; Enoylpimeloyl-ACP-methyl-esters; (2S,4S)-4-Hydroxy-2,3,4,5-tetrahydrodipicolinate; 3-hydroxypimeloyl-ACP-methyl-esters; Molybdate; 5'-O-{[({[(5aR,8R,9aR)-2-amino-4-oxo-6-sulfanyl-7-sulfido-3,5,5a,8,9a,10-hexahydro-4H-pyrano[3,2-g]pteridin-8-yl]methoxy}phosphinato)oxy]phosphinato}adenosine; Mo-molybdopterin; Iminoglycine; C-terminal Gly-NH-CH(2)-C(O)SH residue; Enoylglutaryl-ACP-methyl-esters; Glutaryl-ACP-methyl-esters; Reduced-Flavoproteins; Cbi(II); Oxidized-Flavoproteins; bis(molybdenum cofactor); bis(guanylyl molybdopterin) cofactor; 4-O-Phospho-alpha-Kdo-(2->6)-lipid IVA; (2S)-2-amino-5-[(3-aminopropyl)amino]pentanoate; Spermidine; cis-3-Decenoyl-[acyl-carrier protein]; MCD; Malonyl-acp-methyl-ester; 2,5-diamino-6-ribitylamino-4(3H)-pyrimidinone 5'-phosphate; CO; FMNH2; DMAP; 3,3,4,5-tetramethyl-7-[(2S,3S,4R)-2,3,4-trihydroxy-5-(phosphonatooxy)pentyl]-2,3-dihydro-1H,7H-naphtho[1,8-fg]pteridine-9,11(8H,10H)-dione; 3-Ketopimeloyl-ACP-methyl-esters; Allysine; Adenylated-ThiS-Proteins; (S)-(+)-allantoin; MGD; 2-(2-Carboxy-4-methylthiazol-5-yl)ethyl phosphate; Cytochrome-C-red; Cytochrome-C-ox; Hydracrylic acid; Base Q; 7-Cyano-7-deazaguanine; (2Z)-3-(carbamoylamino)prop-2-enoate; (2Z)-3-aminoprop-2-enoate; (2Z)-3-(carbamoylamino)prop-2-eneperoxoic acid; (2Z)-3-aminoprop-2-eneperoxoic acid; (2R)-2-azaniumyl-4-{[(2R)-2-azaniumyl-2-carboxylatoethyl]sulfanyl}butanoate.

Boundary reactions, cytosol, leaves the system: 2-Octaprenyl-6-methoxy-1,4-benzoquinone; 2-Dehydro-3-deoxy-D-galactonate 6-phosphate; galacturonate; Oxidized-flavodoxins; Reduced-flavodoxins; Gcv-H; N(6)-octanoyl-L-lysine residue; (R)-Allantoin; 2-Oxo-6-aminocaproate; delta1-Piperideine-2-carboxylate; L-2-Amino-6-oxopimelate; Mg; 2-Amino-3-carboxymuconate semialdehyde; Formaldehyde; 5-Aminopentanoate; DNA; Protein; mRNA; Cl-; Co2+; Stearoylcardiolipin (B. subtilis); core oligosaccharide lipid A; Dimethylbenzimidazole; H+; ATP; ADP; H2O; Phosphate; 1,3-Propanediol; 3-Hydroxypropanal; Gulonate; 3-Dehydro-L-gulonate; D-arabino-6-Phospho-hex-3-ulose; 5-Aminopentanamide; 3-Sulfinoalanine; 3-Sulfinopyruvate; D-Aspartate; (E)-Cinnamate; D-methylmalonyl-CoA; Allantoate; Ureidoglycine; L-Fuculose; L-Fuculose1-phosphate; Salicylaldehyde; SALC; 6-O-phosphonato-beta-D-fructofuranose; 1,2-Dihydroxycyclohexa-3,5-diene-1-carboxylate; GLCN; D-Xylonolactone; Ribose 1-phosphate; cis-1,2-dihydroxybenzoate; alpha-D-Ribose 5-phosphate; L-Pipecolate; delta1-Piperideine-6-L-carboxylate; Glutaconyl-1-CoA; Thymine; deoxyribose-1-phosphate; L-Iditol; L-Sorbose; Dulcose; Ureidoglycolate; 4-Hydroxybutanoate; 4-Hydroxybutyryl-CoA; N-formyl-L-glutamate; Butanoylphosphate; N-Formyl-L-glutamate; GLUM; 4-Hydroxyphenylacetaldehyde; Benzaldehyde; PLCT; 2-Hydroxyglutarate; 2-Hydroxyglutaryl-CoA; deoxyribose 1-phosphate; (2S)-2-hydroxy-2-methyl-3-oxobutanoate; (1S,2S)-2-hydroxy-1-methylpropane-1,2,3-tricarboxylate; D-Citramalate; Citraconate; 2-Amino-acetoacetate; [Pyruvate kinase] phosphate; [Pyruvate kinase]; (1E)-1-methylprop-1-ene-1,2,3-tricarboxylate; alpha-D-Galactose; 5-Oxopentanoate; Glutarate; L-2-Aminoadipate; 2-Oxoadipate; Muconolactone; 1-O-phosphonato-D-mannitol; D-Mannitol; cis,cis-Muconate; gamma-glutamyl-putrescine; gamma-glutamyl-gamma-butyraldehyde; Dimethylglycine; Sarcosine; alpha,omega-Diamine; omega-Aminoaldehyde; 5-Formiminotetrahydrofolate; (4S,5S)-4,5-Dihydroxy-2,6-dioxohexanoate; Butanal; DKDI; 5-Deoxy glucuronic acid; D-Lysine; gamma-L-Glutamylputrescine; L-Rhamnonate; 2-Dehydro-3-deoxy-L-rhamnonate; 3'-AMP; (+/-)-trans-Acenaphthene-1,2-diol; Acenaphthoquinone; Cadaverine; Hydrouracil; D-Xylono-1,4-lactone; (2R,3S,4R)-2,3,4,5-tetrahydroxypentanoate; L-Rhamnofuranose; L-Rhamno-1,4-lactone; D-Galactono-1,4-lactone; Lactose-6-phosphate; 6-Phospho-D-galactose; 2,5-Dioxopentanoate; cis-1,2-Dihydronaphthalene-1,2-diol; 1,2-Naphthalenediol; 2-Dehydro-3-deoxy-D-galactonate; 3-Ureidopropanoate; Naphthalene; [Isocitrate dehydrogenase (NADP+)]; [Isocitrate dehydrogenase (NADP+)] phosphate.

Boundary reactions, extracellular, leaves the system: H+; Fumarate; Succinate; Pb; PPi; L-Proline; Na+; Cd2+; Cbl; Inosine; L-Glutamate; Cytidine; Ca2+; Cu2+; Thymidine; (R)-3-Hydroxybutanoate; NH3; Ni2+; K+; Glycerol; Phosphate; Deoxyadenosine; Uridine; Palmitate; D-Glucose; Deoxycytidine; Carnitine; Xylose; L-Aspartate; L-Alanine; XAN; Allantoin; Heme; D-Alanine; Galactose; Cytosine; Glycine; Thiamin; Acetoacetate; Butyrate; L-Lactate; Zn2+; Sulfate; BET; Myristic acid; Mn2+; Guanosine; Hg2+; Vitamin B12; Choline; Uracil; ocdca; Adenine; Calomide; H2O; Mg; fe3; O2; Methanol; CO2; Enterobactin; Fe-enterochlin.

Boundary reactions, extracellular, enters the system: Co2+; Cl-.